PlantCoreMetabolism v2.0.0 (corihart/Thesis_code), a genome-scale metabolic model of an organism or community that the file does not name: subsystems with one or two reactions (part 1 of 2)

cholinebiosynthesisI, phosphatidylcholinebiosynthesisII, phosphatidylcholinebiosynthesisIV
1. RXN-5642:NIL (RXN_5642_c), EC 2.1.1.103
   S-ADENOSYLMETHIONINE + 0.88 CPD-406 + 0.12 CPD-406 -> ADENOSYL-HOMO-CYS + 0.88 CPD-5441 + 0.12 CPD-5441  (cytoplasm)

phosphatidylcholinebiosynthesisIV
1. RXN-5642:NIL (RXN_5642_c), EC 2.1.1.103
   S-ADENOSYLMETHIONINE + 0.88 CPD-406 + 0.12 CPD-406 -> ADENOSYL-HOMO-CYS + 0.88 CPD-5441 + 0.12 CPD-5441  (cytoplasm)

aerobicrespiration--electrondonorIII, aerobicrespiration--electrondonorII, NADHtocytochromeless_thanigreater_thanboless_than/igreater_thanoxidaseelectrontransfer, NADHtocytochromeless_thanigreater_thanbdless_than/igreater_thanoxidaseelectrontransfer, NAD/NADHphosphorylationanddephosphorylation
1. NADH-DEHYDROG-A-RXN:NADH dehydrogenase (ubiquinone) (NADH_DEHYDROG_A_RXN_mi), EC 1.6.5.3
   5 H+ [mitochondrion] + UBIQUINONE [mitochondrion innermembrane interacting with cristal space] + NADH [mitochondrion] -> NAD [mitochondrion] + 4 H+ [mitochondrial intermembrane space] + UBIQUINOL [mitochondrion innermembrane interacting with cristal space]
2. NADH-DEHYDROG-A-RXN:NADH dehydrogenase (ubiquinone) (NADH_DEHYDROG_A_RXN_mc), EC 1.6.5.3
   UBIQUINONE [mitochondrion innermembrane interacting with inter membrane space] + NADH [mitochondrion] + 5 H+ [mitochondrion] -> 4 H+ [cytoplasm] + NAD [mitochondrion] + UBIQUINOL [mitochondrion innermembrane interacting with inter membrane space]

NADHtocytochromeless thanigreater thanbdless than/igreater thanoxidaseelectrontransfer
1. NADH-DEHYDROG-A-RXN:NADH dehydrogenase (ubiquinone) (NADH_DEHYDROG_A_RXN_mi), EC 1.6.5.3
   5 H+ [mitochondrion] + UBIQUINONE [mitochondrion innermembrane interacting with cristal space] + NADH [mitochondrion] -> NAD [mitochondrion] + 4 H+ [mitochondrial intermembrane space] + UBIQUINOL [mitochondrion innermembrane interacting with cristal space]
2. NADH-DEHYDROG-A-RXN:NADH dehydrogenase (ubiquinone) (NADH_DEHYDROG_A_RXN_mc), EC 1.6.5.3
   UBIQUINONE [mitochondrion innermembrane interacting with inter membrane space] + NADH [mitochondrion] + 5 H+ [mitochondrion] -> 4 H+ [cytoplasm] + NAD [mitochondrion] + UBIQUINOL [mitochondrion innermembrane interacting with inter membrane space]

NADHtocytochromeless thanigreater thanboless than/igreater thanoxidaseelectrontransfer
1. NADH-DEHYDROG-A-RXN:NADH dehydrogenase (ubiquinone) (NADH_DEHYDROG_A_RXN_mi), EC 1.6.5.3
   5 H+ [mitochondrion] + UBIQUINONE [mitochondrion innermembrane interacting with cristal space] + NADH [mitochondrion] -> NAD [mitochondrion] + 4 H+ [mitochondrial intermembrane space] + UBIQUINOL [mitochondrion innermembrane interacting with cristal space]
2. NADH-DEHYDROG-A-RXN:NADH dehydrogenase (ubiquinone) (NADH_DEHYDROG_A_RXN_mc), EC 1.6.5.3
   UBIQUINONE [mitochondrion innermembrane interacting with inter membrane space] + NADH [mitochondrion] + 5 H+ [mitochondrion] -> 4 H+ [cytoplasm] + NAD [mitochondrion] + UBIQUINOL [mitochondrion innermembrane interacting with inter membrane space]

polyhydroxybutyratebiosynthesis, mevalonatepathway
1. ACETYL-COA-ACETYLTRANSFER-RXN:Acetyl-CoA C-acetyltransferase (ACETYL_COA_ACETYLTRANSFER_RXN_x), EC 2.3.1.9
   ACETOACETYL-COA + CO-A -> 2 ACETYL-COA  (peroxisome)

mevalonatepathway
1. ACETYL-COA-ACETYLTRANSFER-RXN:Acetyl-CoA C-acetyltransferase (ACETYL_COA_ACETYLTRANSFER_RXN_x), EC 2.3.1.9
   ACETOACETYL-COA + CO-A -> 2 ACETYL-COA  (peroxisome)

polyhydroxybutyratebiosynthesis
1. ACETYL-COA-ACETYLTRANSFER-RXN:Acetyl-CoA C-acetyltransferase (ACETYL_COA_ACETYLTRANSFER_RXN_x), EC 2.3.1.9
   ACETOACETYL-COA + CO-A -> 2 ACETYL-COA  (peroxisome)

glycinebiosynthesisIII
1. ALANINE--GLYOXYLATE-AMINOTRANSFERASE-RXN:Alanine--glyoxylate aminotransferase (ALANINE_GLYOXYLATE_AMINOTRANSFERASE_RXN_x), EC 2.6.1.44
   L-ALPHA-ALANINE + Glyoxalate -> Pyruvate + Glycine  (peroxisome)

Rubiscoshunt, Calvin-Benson-Basshamcycle
1. PHOSPHORIBULOKINASE-RXN:Phosphoribulokinase (PHOSPHORIBULOKINASE_RXN_p), EC 2.7.1.19
   RIBULOSE-5P + 0.1 aATP + 0.9 ATP -> 0.9 H+ + D-RIBULOSE-15-P2 + 0.8 ADP + 0.2 aADP  (plastid)
2. RIBULOSE-BISPHOSPHATE-CARBOXYLASE-RXN:Ribulose-bisphosphate carboxylase (RIBULOSE_BISPHOSPHATE_CARBOXYLASE_RXN_p), EC 4.1.1.39
   H2O + CARBON-DIOXIDE + D-RIBULOSE-15-P2 -> 2 3-Phosphoglycerate + 2 H+  (plastid)

superpathwayofglyoxylatecycle, TCAcyclevariationIII(eukaryotic), TCAcyclevariationIV
1. FUMHYDR-RXN:Fumarate hydratase (FUMHYDR_RXN_m), EC 4.2.1.2
   H2O + Fumarate <-> L-Malate  (mitochondrion)
2. FUMHYDR-RXN:Fumarate hydratase (FUMHYDR_RXN_c), EC 4.2.1.2
   H2O + Fumarate <-> L-Malate  (cytoplasm)

methylerythritolphosphatepathway
1. RXN0-884:NIL (RXN0_884_p), EC 1.17.1.2
   0.21 HYDROXY-METHYL-BUTENYL-DIP + 2 Reduced_ferredoxins + 2 H+ + 0.79 HYDROXY-METHYL-BUTENYL-DIP -> 0.21 CPD-4211 + H2O + 2 Oxidized_ferredoxins + 0.79 CPD-4211  (plastid)
2. ISPH2-RXN:NIL (ISPH2_RXN_p), EC 1.17.1.2
   2 H+ + 0.21 HYDROXY-METHYL-BUTENYL-DIP + 2 Reduced_ferredoxins + 0.79 HYDROXY-METHYL-BUTENYL-DIP -> 2 Oxidized_ferredoxins + H2O + 0.21 DELTA3-ISOPENTENYL-PP + 0.79 DELTA3-ISOPENTENYL-PP  (plastid)

starchbiosynthesis, glycogenbiosynthesisI(fromADP-D-Glucose)
1. GLUC1PADENYLTRANS-RXN:Glucose-1-phosphate adenylyltransferase (GLUC1PADENYLTRANS_RXN_p), EC 2.7.7.27
   0.45 H+ + 0.1 aATP + GLC-1-P + 0.9 ATP -> ADP-D-GLUCOSE + 0.45 bPPI + 0.55 PPi  (plastid)
2. GLYCOGENSYN-RXN:Starch (bacterial glycogen) synthase (GLYCOGENSYN_RXN_p), EC 2.4.1.21
   ADP-D-GLUCOSE -> 0.8 H+ + 0.2 aADP + STARCH + 0.8 ADP  (plastid)

glycogenbiosynthesisI(fromADP-D-Glucose)
1. GLUC1PADENYLTRANS-RXN:Glucose-1-phosphate adenylyltransferase (GLUC1PADENYLTRANS_RXN_p), EC 2.7.7.27
   0.45 H+ + 0.1 aATP + GLC-1-P + 0.9 ATP -> ADP-D-GLUCOSE + 0.45 bPPI + 0.55 PPi  (plastid)
2. GLYCOGENSYN-RXN:Starch (bacterial glycogen) synthase (GLYCOGENSYN_RXN_p), EC 2.4.1.21
   ADP-D-GLUCOSE -> 0.8 H+ + 0.2 aADP + STARCH + 0.8 ADP  (plastid)

fructandegradation
1. RXN-1841:NIL (RXN_1841_v), EC 3.2.1.80
   H2O + FRUCTAN -> FRU  (vacuole)

glycolateandglyoxylatedegradationII, glyoxylatecycle
1. MALSYN-RXN:NIL (MALSYN_RXN_x), EC 2.3.3.9
   H2O + Glyoxalate + ACETYL-COA -> L-Malate + CO-A + H+  (peroxisome)

glycolateandglyoxylatedegradationII
1. MALSYN-RXN:NIL (MALSYN_RXN_x), EC 2.3.3.9
   H2O + Glyoxalate + ACETYL-COA -> L-Malate + CO-A + H+  (peroxisome)

less thanigreater thanmyoless than/igreater than-inositolbiosynthesis
1. MYO-INOSITOL-1-PHOSPHATE-SYNTHASE-RXN:myo-inositol-1-phosphate synthase (MYO_INOSITOL_1_PHOSPHATE_SYNTHASE_RXN_c), EC 5.5.1.4
   GLC-6-P -> 1-L-MYO-INOSITOL-1-P  (cytoplasm)
2. MYO-INOSITOL-1OR-4-MONOPHOSPHATASE-RXN:Myo-inositol-1(or 4)-monophosphatase (MYO_INOSITOL_1OR_4_MONOPHOSPHATASE_RXN_c), EC 3.1.3.25
   1-L-MYO-INOSITOL-1-P + 0.3 H+ + H2O -> 0.3 aPi + 0.7 Pi + MYO-INOSITOL  (cytoplasm)

ureadegradationII
1. UREASE-RXN:Urease (UREASE_RXN_c), EC 3.5.1.5
   2 H+ + Urea + H2O -> CARBON-DIOXIDE + 2 NH3  (cytoplasm)

tetrapyrrolebiosynthesisI, tRNAchargingpathway
1. GLURS-RXN:Glutamate--tRNA ligase (GLURS_RXN_c), EC 6.1.1.17
   0.35 aATP + GLT_tRNAs + H+ + 0.65 ATP + L-Glutamate -> 0.35 aPPI + Charged GLT tRNAs + AMP + 0.65 PPi  (cytoplasm)

tetrapyrrolebiosynthesisI
1. GLURS-RXN:Glutamate--tRNA ligase (GLURS_RXN_c), EC 6.1.1.17
   0.35 aATP + GLT_tRNAs + H+ + 0.65 ATP + L-Glutamate -> 0.35 aPPI + Charged GLT tRNAs + AMP + 0.65 PPi  (cytoplasm)

glutamatedegradationIV, 4-aminobutyratedegradationI
1. GABATRANSAM-RXN:4-aminobutyrate aminotransferase (GABATRANSAM_RXN_m), EC 2.6.1.19
   2-KETOGLUTARATE + 4-AMINO-BUTYRATE -> L-Glutamate + SUCC-S-ALD  (mitochondrion)
2. SUCCINATE-SEMIALDEHYDE-DEHYDROGENASE-RXN:Succinate-semialdehyde dehydrogenase (SUCCINATE_SEMIALDEHYDE_DEHYDROGENASE_RXN_m), EC 1.2.1.24
   NAD + H2O + SUCC-S-ALD -> 2 H+ + Succinate + NADH  (mitochondrion)

4-aminobutyratedegradationI
1. GABATRANSAM-RXN:4-aminobutyrate aminotransferase (GABATRANSAM_RXN_m), EC 2.6.1.19
   2-KETOGLUTARATE + 4-AMINO-BUTYRATE -> L-Glutamate + SUCC-S-ALD  (mitochondrion)
2. SUCCINATE-SEMIALDEHYDE-DEHYDROGENASE-RXN:Succinate-semialdehyde dehydrogenase (SUCCINATE_SEMIALDEHYDE_DEHYDROGENASE_RXN_m), EC 1.2.1.24
   NAD + H2O + SUCC-S-ALD -> 2 H+ + Succinate + NADH  (mitochondrion)

CDP-diacylglycerolbiosynthesisII
1. 1-ACYLGLYCEROL-3-P-ACYLTRANSFER-RXN:1-acylglycerol-3-phosphate O-acyltransferase (1_ACYLGLYCEROL_3_P_ACYLTRANSFER_RXN_p), EC 2.3.1.51
   ACYL-SN-GLYCEROL-3P + Fatty-acid-ACP -> ACP + L-PHOSPHATIDATE  (plastid)
2. GLYC3PDEHYDROGBIOSYN-RXN:Glycerol-3-phosphate dehydrogenase (NAD(P)+) (GLYC3PDEHYDROGBIOSYN_RXN_c), EC 1.1.1.94
   H+ + DIHYDROXY-ACETONE-PHOSPHATE + NADH -> GLYCEROL-3P + NAD  (cytoplasm)

isoleucinebiosynthesisI(fromthreonine), hypoglycinbiosynthesis
1. THREDEHYD-RXN:Threonine dehydratase (THREDEHYD_RXN_p), EC 4.3.1.19
   L-Threonine -> NH3 + 2-OXOBUTANOATE  (plastid)

hypoglycinbiosynthesis
1. THREDEHYD-RXN:Threonine dehydratase (THREDEHYD_RXN_p), EC 4.3.1.19
   L-Threonine -> NH3 + 2-OXOBUTANOATE  (plastid)

GDP-mannosebiosynthesisI, colanicacidbuildingblocksbiosynthesis, D-mannosedegradation, ascorbatebiosynthesisI(L-galactosepathway), mannitoldegradationII, GDP-mannosemetabolism, GDP-mannosebiosynthesisII
1. MANNPISOM-RXN:Mannose-6-phosphate isomerase (MANNPISOM_RXN_c), EC 5.3.1.8
   FRUCTOSE-6P <-> MANNOSE-6P  (cytoplasm)

GDP-mannosemetabolism
1. MANNPISOM-RXN:Mannose-6-phosphate isomerase (MANNPISOM_RXN_c), EC 5.3.1.8
   FRUCTOSE-6P <-> MANNOSE-6P  (cytoplasm)
2. 2.7.7.13-RXN:Mannose-1-phosphate guanylyltransferase (2.7.7.13_RXN_c)
   MANNOSE-1P + 0.35 aGTP + 0.65 GTP + H+ -> GDP-MANNOSE + 0.35 aPPI + 0.65 PPi  (cytoplasm)

mannitoldegradationII
1. MANNPISOM-RXN:Mannose-6-phosphate isomerase (MANNPISOM_RXN_c), EC 5.3.1.8
   FRUCTOSE-6P <-> MANNOSE-6P  (cytoplasm)

D-mannosedegradation
1. MANNPISOM-RXN:Mannose-6-phosphate isomerase (MANNPISOM_RXN_c), EC 5.3.1.8
   FRUCTOSE-6P <-> MANNOSE-6P  (cytoplasm)

ascorbatebiosynthesisI(L-galactosepathway)
1. MANNPISOM-RXN:Mannose-6-phosphate isomerase (MANNPISOM_RXN_c), EC 5.3.1.8
   FRUCTOSE-6P <-> MANNOSE-6P  (cytoplasm)
2. 2.7.7.13-RXN:Mannose-1-phosphate guanylyltransferase (2.7.7.13_RXN_c)
   MANNOSE-1P + 0.35 aGTP + 0.65 GTP + H+ -> GDP-MANNOSE + 0.35 aPPI + 0.65 PPi  (cytoplasm)

pyrimidineribonucleotidesinterconversion, salvagepathwaysofpyrimidineribonucleotides
1. CDPKIN-RXN:NIL (CDPKIN_RXN_p), EC 2.7.4.6
   0.21 CTP + 0.8 ADP + 0.79 CTP + 0.2 aADP <-> 0.1 aATP + 0.9 ATP + 0.1 H+ + 0.21 CDP + 0.79 CDP  (plastid)
2. CDPKIN-RXN:NIL (CDPKIN_RXN_m), EC 2.7.4.6
   0.1 aATP + 0.21 CDP + 0.1 H+ + 0.79 CDP + 0.9 ATP -> 0.79 CTP + 0.2 aADP + 0.8 ADP + 0.21 CTP  (mitochondrion)

salvagepathwaysofpyrimidineribonucleotides
1. CDPKIN-RXN:NIL (CDPKIN_RXN_p), EC 2.7.4.6
   0.21 CTP + 0.8 ADP + 0.79 CTP + 0.2 aADP <-> 0.1 aATP + 0.9 ATP + 0.1 H+ + 0.21 CDP + 0.79 CDP  (plastid)
2. CDPKIN-RXN:NIL (CDPKIN_RXN_m), EC 2.7.4.6
   0.1 aATP + 0.21 CDP + 0.1 H+ + 0.79 CDP + 0.9 ATP -> 0.79 CTP + 0.2 aADP + 0.8 ADP + 0.21 CTP  (mitochondrion)

vitaminEbiosynthesis, tyrosinedegradationI
1. 4-HYDROXYPHENYLPYRUVATE-DIOXYGENASE-RXN:NIL (4_HYDROXYPHENYLPYRUVATE_DIOXYGENASE_RXN_c), EC 1.13.11.27
   0.47 P-HYDROXY-PHENYLPYRUVATE + OXYGEN-MOLECULE + 0.53 P-HYDROXY-PHENYLPYRUVATE -> 0.08 HOMOGENTISATE + 0.39 H+ + 0.92 Homogentisate + CARBON-DIOXIDE  (cytoplasm)

vitaminEbiosynthesis
1. 4-HYDROXYPHENYLPYRUVATE-DIOXYGENASE-RXN:NIL (4_HYDROXYPHENYLPYRUVATE_DIOXYGENASE_RXN_c), EC 1.13.11.27
   0.47 P-HYDROXY-PHENYLPYRUVATE + OXYGEN-MOLECULE + 0.53 P-HYDROXY-PHENYLPYRUVATE -> 0.08 HOMOGENTISATE + 0.39 H+ + 0.92 Homogentisate + CARBON-DIOXIDE  (cytoplasm)

nitratereductionII(assimilatory), nitratereductionVI(assimilatory)
1. FERREDOXIN--NITRITE-REDUCTASE-RXN:Ferredoxin--nitrite reductase (FERREDOXIN_NITRITE_REDUCTASE_RXN_p), EC 1.7.7.1
   6 Reduced_ferredoxins + Nitrite + 8 H+ -> NH3 + 6 Oxidized_ferredoxins + 2 H2O  (plastid)

lysinebiosynthesisVI, homoserinebiosynthesis
1. ASPARTATEKIN-RXN:Aspartate kinase (ASPARTATEKIN_RXN_p), EC 2.7.2.4
   0.1 H+ + 0.1 aATP + L-ASPARTATE + 0.9 ATP -> 0.2 aADP + 0.8 ADP + L-BETA-ASPARTYL-P  (plastid)
2. ASPARTATE-SEMIALDEHYDE-DEHYDROGENASE-RXN:Aspartate-semialdehyde dehydrogenase (ASPARTATE_SEMIALDEHYDE_DEHYDROGENASE_RXN_p), EC 1.2.1.11
   L-BETA-ASPARTYL-P + H+ + NADPH -> NADP + L-ASPARTATE-SEMIALDEHYDE + Pi  (plastid)

ureacycle, citrullinebiosynthesis, argininedegradationI(arginasepathway), argininedegradationVII(arginase3pathway), argininedegradationVI(arginase2pathway)
1. ARGINASE-RXN:Arginase (ARGINASE_RXN_m), EC 3.5.3.1
   L-Arginine + H2O -> L-ORNITHINE + Urea  (mitochondrion)

argininedegradationVII(arginase3pathway)
1. ARGINASE-RXN:Arginase (ARGINASE_RXN_m), EC 3.5.3.1
   L-Arginine + H2O -> L-ORNITHINE + Urea  (mitochondrion)

prolinedegradationII
1. PYRROLINECARBDEHYDROG-RXN:NIL (PYRROLINECARBDEHYDROG_RXN_NADP_m), EC 1.2.1.88
   NADP + 2 H2O + L-DELTA-PYRROLINE_5-CARBOXYLATE -> L-Glutamate + H+ + NADPH  (mitochondrion)

uratebiosynthesis, guanosinenucleotidesless_thanigreater_thandenovoless_than/igreater_thanbiosynthesis, purinedegradationI(aerobic), salvagepathwaysofpurinenucleosidesII(plant)
1. IMP-DEHYDROG-RXN:NIL (IMP_DEHYDROG_RXN_c), EC 1.1.1.205
   H2O + 0.7 aIMP + 0.3 IMP + NAD -> 0.07 aXANTHOSINE-5-PHOSPHATE + 1.63 H+ + NADH + 0.93 XANTHOSINE-5-PHOSPHATE  (cytoplasm)

purinedegradationI(aerobic)
1. AMP-DEAMINASE-RXN:NIL (AMP_DEAMINASE_RXN_c), EC 3.5.4.6
   H2O + 0.7 H+ + AMP -> 0.3 IMP + NH3 + 0.7 aIMP  (cytoplasm)
2. IMP-DEHYDROG-RXN:NIL (IMP_DEHYDROG_RXN_c), EC 1.1.1.205
   H2O + 0.7 aIMP + 0.3 IMP + NAD -> 0.07 aXANTHOSINE-5-PHOSPHATE + 1.63 H+ + NADH + 0.93 XANTHOSINE-5-PHOSPHATE  (cytoplasm)

uratebiosynthesis
1. IMP-DEHYDROG-RXN:NIL (IMP_DEHYDROG_RXN_c), EC 1.1.1.205
   H2O + 0.7 aIMP + 0.3 IMP + NAD -> 0.07 aXANTHOSINE-5-PHOSPHATE + 1.63 H+ + NADH + 0.93 XANTHOSINE-5-PHOSPHATE  (cytoplasm)

GDP-mannosebiosynthesisI, colanicacidbuildingblocksbiosynthesis, ascorbatebiosynthesisI(L-galactosepathway), GDP-mannosemetabolism, GDP-mannosebiosynthesisII
1. 2.7.7.13-RXN:Mannose-1-phosphate guanylyltransferase (2.7.7.13_RXN_c)
   MANNOSE-1P + 0.35 aGTP + 0.65 GTP + H+ -> GDP-MANNOSE + 0.35 aPPI + 0.65 PPi  (cytoplasm)

formylTHFbiosynthesisI, formylTHFbiosynthesisII, folatetransformations, methioninebiosynthesisI
1. HOMOCYSMETB12-RXN:5-methyltetrahydrofolate--homocysteine S-methyltransferase (HOMOCYSMETB12_RXN_p), EC 2.1.1.13
   5-METHYL-THF + HOMO-CYS -> L-Methionine + Tetrahydrofolate  (plastid)
2. HOMOCYSMETB12-RXN:5-methyltetrahydrofolate--homocysteine S-methyltransferase (HOMOCYSMETB12_RXN_c), EC 2.1.1.13
   5-METHYL-THF + HOMO-CYS -> Tetrahydrofolate + L-Methionine  (cytoplasm)

glycolysisI, glycolysisIV(plantcytosol), formaldehydeassimilationIII(dihydroxyacetonecycle), Calvin-Benson-Basshamcycle
1. TRIOSEPISOMERIZATION-RXN:Triosephosphate isomerase (TRIOSEPISOMERIZATION_RXN_c), EC 5.3.1.1
   Glyceraldehyde3-phosphate <-> DIHYDROXY-ACETONE-PHOSPHATE  (cytoplasm)
2. TRIOSEPISOMERIZATION-RXN:Triosephosphate isomerase (TRIOSEPISOMERIZATION_RXN_p), EC 5.3.1.1
   Glyceraldehyde3-phosphate <-> DIHYDROXY-ACETONE-PHOSPHATE  (plastid)

methioninedegradationI(tohomocysteine), less_thanigreater_thanSless_than/igreater_than-adenosyl-L-methioninecycle
1. ADENOSYLHOMOCYSTEINASE-RXN:Adenosylhomocysteinase (ADENOSYLHOMOCYSTEINASE_RXN_c), EC 3.3.1.1
   ADENOSYL-HOMO-CYS + H2O -> HOMO-CYS + Adenosine  (cytoplasm)

methioninedegradationI(tohomocysteine)
1. ADENOSYLHOMOCYSTEINASE-RXN:Adenosylhomocysteinase (ADENOSYLHOMOCYSTEINASE_RXN_c), EC 3.3.1.1
   ADENOSYL-HOMO-CYS + H2O -> HOMO-CYS + Adenosine  (cytoplasm)
2. S-ADENMETSYN-RXN:Methionine adenosyltransferase (S_ADENMETSYN_RXN_c), EC 2.5.1.6
   0.65 ATP + L-Methionine + H2O + 0.35 aATP -> 0.3 aPi + 0.7 H+ + S-ADENOSYLMETHIONINE + 0.7 Pi + 0.65 PPi + 0.35 aPPI  (cytoplasm)

less thanigreater thanSless than/igreater than-adenosyl-L-methioninecycle
1. ADENOSYLHOMOCYSTEINASE-RXN:Adenosylhomocysteinase (ADENOSYLHOMOCYSTEINASE_RXN_c), EC 3.3.1.1
   ADENOSYL-HOMO-CYS + H2O -> HOMO-CYS + Adenosine  (cytoplasm)
2. S-ADENMETSYN-RXN:Methionine adenosyltransferase (S_ADENMETSYN_RXN_c), EC 2.5.1.6
   0.65 ATP + L-Methionine + H2O + 0.35 aATP -> 0.3 aPi + 0.7 H+ + S-ADENOSYLMETHIONINE + 0.7 Pi + 0.65 PPi + 0.35 aPPI  (cytoplasm)

coniferinmetabolism
1. 2.4.1.111-RXN:Coniferyl-alcohol glucosyltransferase (2.4.1.111_RXN_c)
   UDP_GLUCOSE + CONIFERYL-ALCOHOL + 0.5 H+ -> 0.5 aUDP + CPD-1777 + 0.5 UDP  (cytoplasm)
2. CONIFERIN-BETA-GLUCOSIDASE-RXN:Coniferin β-glucosidase (CONIFERIN_BETA_GLUCOSIDASE_RXN_c), EC 3.2.1.126
   H2O + CPD-1777 -> CONIFERYL-ALCOHOL + beta-D-Glucose  (cytoplasm)

pyruvatefermentationtoethanolII, oxidativeethanoldegradationI
1. ALCOHOL-DEHYDROG-RXN:NIL (ALCOHOL_DEHYDROG_RXN_c), EC 1.1.1.1
   Ethanol + NAD <-> Acetaldehyde + H+ + NADH  (cytoplasm)

pyruvatefermentationtoethanolII
1. ALCOHOL-DEHYDROG-RXN:NIL (ALCOHOL_DEHYDROG_RXN_c), EC 1.1.1.1
   Ethanol + NAD <-> Acetaldehyde + H+ + NADH  (cytoplasm)

methioninedegradationI(tohomocysteine), S-adenosylmethioninebiosynthesis, ethylenebiosynthesisfrommethionine, less_thanigreater_thanSless_than/igreater_than-adenosyl-L-methioninecycle, 2'-deoxymugineicacidphytosiderophorebiosynthesis
1. S-ADENMETSYN-RXN:Methionine adenosyltransferase (S_ADENMETSYN_RXN_c), EC 2.5.1.6
   0.65 ATP + L-Methionine + H2O + 0.35 aATP -> 0.3 aPi + 0.7 H+ + S-ADENOSYLMETHIONINE + 0.7 Pi + 0.65 PPi + 0.35 aPPI  (cytoplasm)

2'-deoxymugineicacidphytosiderophorebiosynthesis
1. S-ADENMETSYN-RXN:Methionine adenosyltransferase (S_ADENMETSYN_RXN_c), EC 2.5.1.6
   0.65 ATP + L-Methionine + H2O + 0.35 aATP -> 0.3 aPi + 0.7 H+ + S-ADENOSYLMETHIONINE + 0.7 Pi + 0.65 PPi + 0.35 aPPI  (cytoplasm)

S-adenosylmethioninebiosynthesis
1. S-ADENMETSYN-RXN:Methionine adenosyltransferase (S_ADENMETSYN_RXN_c), EC 2.5.1.6
   0.65 ATP + L-Methionine + H2O + 0.35 aATP -> 0.3 aPi + 0.7 H+ + S-ADENOSYLMETHIONINE + 0.7 Pi + 0.65 PPi + 0.35 aPPI  (cytoplasm)

ethylenebiosynthesisfrommethionine
1. S-ADENMETSYN-RXN:Methionine adenosyltransferase (S_ADENMETSYN_RXN_c), EC 2.5.1.6
   0.65 ATP + L-Methionine + H2O + 0.35 aATP -> 0.3 aPi + 0.7 H+ + S-ADENOSYLMETHIONINE + 0.7 Pi + 0.65 PPi + 0.35 aPPI  (cytoplasm)

TCAcyclevariationIII(eukaryotic), TCAcyclevariationIV
1. SUCCCOASYN-RXN:Succinate--CoA ligase (ADP-forming) (SUCCCOASYN_RXN_m), EC 6.2.1.5
   0.2 aADP + 0.8 ADP + Pi + SUC-COA -> Succinate + CO-A + 0.1 aATP + 0.9 ATP + 0.1 H+  (mitochondrion)

glycolysisI, gluconeogenesis, formaldehydeassimilationIII(dihydroxyacetonecycle), Calvin-Benson-Basshamcycle
1. F16BDEPHOS-RXN:Fructose-bisphosphatase (F16BDEPHOS_RXN_c), EC 3.1.3.11
   H2O + 0.3 H+ + FRUCTOSE-16-DIPHOSPHATE -> FRUCTOSE-6P + 0.7 Pi + 0.3 aPi  (cytoplasm)
2. F16BDEPHOS-RXN:Fructose-bisphosphatase (F16BDEPHOS_RXN_p), EC 3.1.3.11
   H2O + FRUCTOSE-16-DIPHOSPHATE -> Pi + FRUCTOSE-6P  (plastid)

purinedegradationIII(anaerobic), purinedegradationII(anaerobic), formateoxidationtoCOless_thansubgreater_than2less_than/subgreater_than
1. 1.2.1.2-RXN:NIL (1.2.1.2_RXN_p)
   NAD + Formate -> CARBON-DIOXIDE + NADH  (plastid)
2. 1.2.1.2-RXN:NIL (1.2.1.2_RXN_m)
   Formate + NAD -> NADH + CARBON-DIOXIDE  (mitochondrion)

formateoxidationtoCOless thansubgreater than2less than/subgreater than
1. 1.2.1.2-RXN:NIL (1.2.1.2_RXN_p)
   NAD + Formate -> CARBON-DIOXIDE + NADH  (plastid)
2. 1.2.1.2-RXN:NIL (1.2.1.2_RXN_m)
   Formate + NAD -> NADH + CARBON-DIOXIDE  (mitochondrion)

sucrosebiosynthesis, glycogendegradationI, glycogendegradationII, starchbiosynthesis, starchdegradation, GDP-glucosebiosynthesis, sucrosedegradationIII, glucoseandglucose-1-phosphatedegradation
1. PHOSPHOGLUCMUT-RXN:|Phosphoglucomutase| (PHOSPHOGLUCMUT_RXN_p), EC 5.4.2.2
   GLC-1-P <-> GLC-6-P  (plastid)
2. PHOSPHOGLUCMUT-RXN:|Phosphoglucomutase| (PHOSPHOGLUCMUT_RXN_c), EC 5.4.2.2
   GLC-1-P <-> GLC-6-P  (cytoplasm)

glycogendegradationII
1. PHOSPHOGLUCMUT-RXN:|Phosphoglucomutase| (PHOSPHOGLUCMUT_RXN_p), EC 5.4.2.2
   GLC-1-P <-> GLC-6-P  (plastid)
2. PHOSPHOGLUCMUT-RXN:|Phosphoglucomutase| (PHOSPHOGLUCMUT_RXN_c), EC 5.4.2.2
   GLC-1-P <-> GLC-6-P  (cytoplasm)

Rubiscoshunt, glycolysisI, glycolysisIV(plantcytosol)
1. PEPDEPHOS-RXN:Pyruvate kinase (PEPDEPHOS_RXN_c), EC 2.7.1.40
   0.85 H+ + 0.5 ADP + 0.5 aADP + PHOSPHO-ENOL-PYRUVATE -> 0.35 aATP + Pyruvate + 0.65 ATP  (cytoplasm)
2. PEPDEPHOS-RXN:Pyruvate kinase (PEPDEPHOS_RXN_p), EC 2.7.1.40
   0.9 H+ + PHOSPHO-ENOL-PYRUVATE + 0.2 aADP + 0.8 ADP -> 0.1 aATP + Pyruvate + 0.9 ATP  (plastid)

isoleucinebiosynthesisI(fromthreonine), isoleucinebiosynthesisIV, isoleucinedegradationI, isoleucinedegradationII
1. BRANCHED-CHAINAMINOTRANSFERILEU-RXN:Branched-chain amino acid aminotransferase (BRANCHED_CHAINAMINOTRANSFERILEU_RXN_p), EC 2.6.1.42
   2-KETOGLUTARATE + L-Isoleucine <-> L-Glutamate + 2-KETO-3-METHYL-VALERATE  (plastid)
2. BRANCHED-CHAINAMINOTRANSFERILEU-RXN:Branched-chain amino acid aminotransferase (BRANCHED_CHAINAMINOTRANSFERILEU_RXN_m), EC 2.6.1.42
   L-Isoleucine + 2-KETOGLUTARATE <-> L-Glutamate + 2-KETO-3-METHYL-VALERATE  (mitochondrion)

isoleucinedegradationII
1. BRANCHED-CHAINAMINOTRANSFERILEU-RXN:Branched-chain amino acid aminotransferase (BRANCHED_CHAINAMINOTRANSFERILEU_RXN_p), EC 2.6.1.42
   2-KETOGLUTARATE + L-Isoleucine <-> L-Glutamate + 2-KETO-3-METHYL-VALERATE  (plastid)
2. BRANCHED-CHAINAMINOTRANSFERILEU-RXN:Branched-chain amino acid aminotransferase (BRANCHED_CHAINAMINOTRANSFERILEU_RXN_m), EC 2.6.1.42
   L-Isoleucine + 2-KETOGLUTARATE <-> L-Glutamate + 2-KETO-3-METHYL-VALERATE  (mitochondrion)

L-cysteinedegradationII
1. LCYSDESULF-RXN:NIL (LCYSDESULF_RXN_c), EC 4.4.1.1
   H2O + L-Cysteine -> H+ + Pyruvate + H2S + NH3  (cytoplasm)

gluconeogenesis, superpathwayofglyoxylatecycle
1. PEPCARBOXYKIN-RXN:Phosphoenolpyruvate carboxykinase (ATP) (PEPCARBOXYKIN_RXN_c), EC 4.1.1.49
   0.35 aATP + 0.15 H+ + OXALACETIC_ACID + 0.65 ATP -> 0.5 ADP + 0.5 aADP + PHOSPHO-ENOL-PYRUVATE + CARBON-DIOXIDE  (cytoplasm)

ureacycle, citrulline-nitricoxidecycle, argininebiosynthesisIII, argininebiosynthesisIV, argininebiosynthesisI, argininebiosynthesisII(acetylcycle)
1. ARGSUCCINSYN-RXN:argininosuccinate synthetase (ARGSUCCINSYN_RXN_p), EC 6.3.4.5
   0.9 ATP + 0.1 aATP + L-ASPARTATE + L-CITRULLINE -> 1.55 H+ + AMP + 0.45 bPPI + L-ARGININO-SUCCINATE + 0.55 PPi  (plastid)
2. ARGSUCCINLYA-RXN:Argininosuccinate lyase (ARGSUCCINLYA_RXN_p), EC 4.3.2.1
   L-ARGININO-SUCCINATE -> 0.07 ARG + 0.93 L-Arginine + Fumarate + 0.07 H+  (plastid)

citrulline-nitricoxidecycle
1. ARGSUCCINSYN-RXN:argininosuccinate synthetase (ARGSUCCINSYN_RXN_p), EC 6.3.4.5
   0.9 ATP + 0.1 aATP + L-ASPARTATE + L-CITRULLINE -> 1.55 H+ + AMP + 0.45 bPPI + L-ARGININO-SUCCINATE + 0.55 PPi  (plastid)
2. ARGSUCCINLYA-RXN:Argininosuccinate lyase (ARGSUCCINLYA_RXN_p), EC 4.3.2.1
   L-ARGININO-SUCCINATE -> 0.07 ARG + 0.93 L-Arginine + Fumarate + 0.07 H+  (plastid)

phenylalaninebiosynthesisII, tyrosinebiosynthesisII, tyrosinebiosynthesisIII
1. PREPHENATE-TRANSAMINE-RXN:glutamate-prephenate aminotransferase (PREPHENATE_TRANSAMINE_RXN_p), EC 2.6.1.79
   L-Glutamate + Prephenate -> 2-KETOGLUTARATE + CPD-659  (plastid)

tyrosinebiosynthesisIII
1. CHORISMATEMUT-RXN:Chorismate mutase (CHORISMATEMUT_RXN_p), EC 5.4.99.5
   Chorismate -> Prephenate  (plastid)
2. PREPHENATE-TRANSAMINE-RXN:glutamate-prephenate aminotransferase (PREPHENATE_TRANSAMINE_RXN_p), EC 2.6.1.79
   L-Glutamate + Prephenate -> 2-KETOGLUTARATE + CPD-659  (plastid)

cellulosebiosynthesis
1. CELLULOSE-SYNTHASE-UDP-FORMING-RXN:Cellulose synthase (UDP-forming) (CELLULOSE_SYNTHASE_UDP_FORMING_RXN_c), EC 2.4.1.12
   UDP_GLUCOSE + 0.5 H+ -> CELLULOSE + 0.5 aUDP + 0.5 UDP  (cytoplasm)

sulfatereductionI(assimilatory), sulfatereductionIII(dissimilatory), sulfiteoxidationIII, sulfatereductionII(assimilatory), sulfateactivationforsulfonation
1. SULFATE-ADENYLYLTRANS-RXN:Sulfate adenylyltransferase (SULFATE_ADENYLYLTRANS_RXN_p), EC 2.7.7.4
   0.1 aATP + Sulfate + 0.9 ATP + 0.45 H+ -> 0.45 bPPI + 0.55 PPi + APS  (plastid)

sulfatereductionI(assimilatory)
1. SULFATE-ADENYLYLTRANS-RXN:Sulfate adenylyltransferase (SULFATE_ADENYLYLTRANS_RXN_p), EC 2.7.7.4
   0.1 aATP + Sulfate + 0.9 ATP + 0.45 H+ -> 0.45 bPPI + 0.55 PPi + APS  (plastid)

sulfatereductionIII(dissimilatory)
1. SULFATE-ADENYLYLTRANS-RXN:Sulfate adenylyltransferase (SULFATE_ADENYLYLTRANS_RXN_p), EC 2.7.7.4
   0.1 aATP + Sulfate + 0.9 ATP + 0.45 H+ -> 0.45 bPPI + 0.55 PPi + APS  (plastid)

sulfateactivationforsulfonation
1. SULFATE-ADENYLYLTRANS-RXN:Sulfate adenylyltransferase (SULFATE_ADENYLYLTRANS_RXN_p), EC 2.7.7.4
   0.1 aATP + Sulfate + 0.9 ATP + 0.45 H+ -> 0.45 bPPI + 0.55 PPi + APS  (plastid)

sulfiteoxidationIII
1. SULFATE-ADENYLYLTRANS-RXN:Sulfate adenylyltransferase (SULFATE_ADENYLYLTRANS_RXN_p), EC 2.7.7.4
   0.1 aATP + Sulfate + 0.9 ATP + 0.45 H+ -> 0.45 bPPI + 0.55 PPi + APS  (plastid)

gluconeogenesis, C4photosyntheticcarbonassimilationcycle
1. MALIC-NADP-RXN:Malate dehydrogenase (oxaloacetate decarboxylating) (NADP+) (MALIC_NADP_RXN_p), EC 1.1.1.40
   L-Malate + NADP -> Pyruvate + CARBON-DIOXIDE + NADPH  (plastid)
2. MALIC-NADP-RXN:Malate dehydrogenase (oxaloacetate decarboxylating) (NADP+) (MALIC_NADP_RXN_c), EC 1.1.1.40
   L-Malate + NADP -> CARBON-DIOXIDE + NADPH + Pyruvate  (cytoplasm)

asparaginedegradationI
1. ASPARAGHYD-RXN:Asparaginase (ASPARAGHYD_RXN_c), EC 3.5.1.1
   H2O + L-Asparagine -> L-ASPARTATE + NH3  (cytoplasm)

Cholinebiosynthesis
1. 2.1.1.103-RXN (2.1.1.103_RXN_c)
   0.87 PHOSPHORYL-ETHANOLAMINE + S-ADENOSYLMETHIONINE + 0.13 PHOSPHORYL-ETHANOLAMINE -> ADENOSYL-HOMO-CYS + 0.01 H+ + 0.88 CPD-406 + 0.12 CPD-406  (cytoplasm)

glycolateandglyoxylatedegradationI, photorespiration
1. GLY3KIN-RXN:Glycerate kinase (GLY3KIN_RXN_p), EC 2.7.1.31
   0.1 aATP + Glycerate + 0.9 ATP -> 0.9 H+ + 3-Phosphoglycerate + 0.8 ADP + 0.2 aADP  (plastid)

glycolateandglyoxylatedegradationI
1. GLY3KIN-RXN:Glycerate kinase (GLY3KIN_RXN_p), EC 2.7.1.31
   0.1 aATP + Glycerate + 0.9 ATP -> 0.9 H+ + 3-Phosphoglycerate + 0.8 ADP + 0.2 aADP  (plastid)

formylTHFbiosynthesisI, folatetransformations
1. FORMYLTHFDEFORMYL-RXN:Formyltetrahydrofolate deformylase (FORMYLTHFDEFORMYL_RXN_p), EC 3.5.1.10
   H2O + 10-FORMYL-THF -> Tetrahydrofolate + H+ + Formate  (plastid)

aerobicrespiration--electrondonorIII, aerobicrespiration--electrondonorII, superpathwayofglyoxylatecycle, TCAcyclevariationIII(eukaryotic), TCAcyclevariationIV
1. SUCCINATE-DEHYDROGENASE-UBIQUINONE-RXN:Succinate dehydrogenase (ubiquinone) (SUCCINATE_DEHYDROGENASE_UBIQUINONE_RXN_mi), EC 1.3.5.1
   Succinate [mitochondrion] + UBIQUINONE [mitochondrion innermembrane interacting with cristal space] -> UBIQUINOL [mitochondrion innermembrane interacting with cristal space] + Fumarate [mitochondrion]
2. SUCCINATE-DEHYDROGENASE-UBIQUINONE-RXN:Succinate dehydrogenase (ubiquinone) (SUCCINATE_DEHYDROGENASE_UBIQUINONE_RXN_mc), EC 1.3.5.1
   UBIQUINONE [mitochondrion innermembrane interacting with inter membrane space] + Succinate [mitochondrion] -> Fumarate [mitochondrion] + UBIQUINOL [mitochondrion innermembrane interacting with inter membrane space]

superpathwayofglycolysis,pyruvatedehydrogenase,TCA,andglyoxylatebypass, pyruvatefermentationtoacetateII
1. PYRUVDEH-RXN:NIL (PYRUVDEH_RXN_p), EC 1.2.1.-
   NAD + Pyruvate + CO-A -> CARBON-DIOXIDE + ACETYL-COA + NADH  (plastid)
2. PYRUVDEH-RXN:NIL (PYRUVDEH_RXN_m), EC 1.2.1.-
   CO-A + Pyruvate + NAD -> ACETYL-COA + CARBON-DIOXIDE + NADH  (mitochondrion)

andglyoxylatebypass
1. PYRUVDEH-RXN:NIL (PYRUVDEH_RXN_p), EC 1.2.1.-
   NAD + Pyruvate + CO-A -> CARBON-DIOXIDE + ACETYL-COA + NADH  (plastid)
2. PYRUVDEH-RXN:NIL (PYRUVDEH_RXN_m), EC 1.2.1.-
   CO-A + Pyruvate + NAD -> ACETYL-COA + CARBON-DIOXIDE + NADH  (mitochondrion)

TCA cycle I (prokaryotic)
1. PYRUVDEH-RXN:NIL (PYRUVDEH_RXN_p), EC 1.2.1.-
   NAD + Pyruvate + CO-A -> CARBON-DIOXIDE + ACETYL-COA + NADH  (plastid)
2. PYRUVDEH-RXN:NIL (PYRUVDEH_RXN_m), EC 1.2.1.-
   CO-A + Pyruvate + NAD -> ACETYL-COA + CARBON-DIOXIDE + NADH  (mitochondrion)

pyruvatedehydrogenase
1. PYRUVDEH-RXN:NIL (PYRUVDEH_RXN_p), EC 1.2.1.-
   NAD + Pyruvate + CO-A -> CARBON-DIOXIDE + ACETYL-COA + NADH  (plastid)
2. PYRUVDEH-RXN:NIL (PYRUVDEH_RXN_m), EC 1.2.1.-
   CO-A + Pyruvate + NAD -> ACETYL-COA + CARBON-DIOXIDE + NADH  (mitochondrion)

superpathwayofglycolysis
1. PYRUVDEH-RXN:NIL (PYRUVDEH_RXN_p), EC 1.2.1.-
   NAD + Pyruvate + CO-A -> CARBON-DIOXIDE + ACETYL-COA + NADH  (plastid)
2. PYRUVDEH-RXN:NIL (PYRUVDEH_RXN_m), EC 1.2.1.-
   CO-A + Pyruvate + NAD -> ACETYL-COA + CARBON-DIOXIDE + NADH  (mitochondrion)